OptFlux repository model iJO1366: Cell Envelope Biosynthesis
Organism: Escherichia coli str. K-12 substr. MG1655
134 reactions and 53 genes.

1. 3-oxoacyl-[acyl-carrier-protein] reductase (n-C4:0), EC 1.1.1.100
   Acetoacetyl-ACP + H+ + NADPH <=> (3R)-3-Hydroxyacyl-[acyl-carrier protein] + NADP+  (cytoplasm)
   Genes: fabG

2. 3-hydroxyacyl-[acyl-carrier-protein] dehydratase (n-C4:0), EC 4.2.1.58
   (3R)-3-Hydroxyacyl-[acyl-carrier protein] => But-2-enoyl-[acyl-carrier protein] + H2O  (cytoplasm)
   Genes: fabA or fabZ

3. enoyl-[acyl-carrier-protein] reductase (NADH) (n-C4:0), EC 1.3.1.9
   But-2-enoyl-[acyl-carrier protein] + H+ + NADH => Butyryl-ACP (n-C4:0ACP) + NAD+  (cytoplasm)
   Genes: fabI

4. 3-oxoacyl-[acyl-carrier-protein] synthase (n-C6:0), EC 2.3.1.41
   Butyryl-ACP (n-C4:0ACP) + H+ + Malonyl-[acyl-carrier protein] => 3-Oxohexanoyl-[acyl-carrier protein] + acyl carrier protein + CO2  (cytoplasm)
   Genes: fabF or fabB

5. 3-oxoacyl-[acyl-carrier-protein] reductase (n-C6:0), EC 1.1.1.100
   3-Oxohexanoyl-[acyl-carrier protein] + H+ + NADPH <=> (R)-3-Hydroxyhexanoyl-[acyl-carrier protein] + NADP+  (cytoplasm)
   Genes: fabG

6. 3-hydroxyacyl-[acyl-carrier-protein] dehydratase (n-C6:0), EC 4.2.1.58
   (R)-3-Hydroxyhexanoyl-[acyl-carrier protein] => H2O + trans-Hex-2-enoyl-[acyl-carrier protein]  (cytoplasm)
   Genes: fabA or fabZ

7. enoyl-[acyl-carrier-protein] reductase (NADH) (n-C6:0), EC 1.3.1.9
   H+ + NADH + trans-Hex-2-enoyl-[acyl-carrier protein] => Hexanoyl-ACP (n-C6:0ACP) + NAD+  (cytoplasm)
   Genes: fabI

8. 3-oxoacyl-[acyl-carrier-protein] synthase (n-C8:0), EC 2.3.1.41
   H+ + Hexanoyl-ACP (n-C6:0ACP) + Malonyl-[acyl-carrier protein] => 3-Oxooctanoyl-[acyl-carrier protein] + acyl carrier protein + CO2  (cytoplasm)
   Genes: fabB or fabF

9. 3-oxoacyl-[acyl-carrier-protein] reductase (n-C8:0), EC 1.1.1.100
   3-Oxooctanoyl-[acyl-carrier protein] + H+ + NADPH <=> (R)-3-Hydroxyoctanoyl-[acyl-carrier protein] + NADP+  (cytoplasm)
   Genes: fabG

10. 3-hydroxyacyl-[acyl-carrier-protein] dehydratase (n-C8:0), EC 4.2.1.58
   (R)-3-Hydroxyoctanoyl-[acyl-carrier protein] => H2O + trans-Oct-2-enoyl-[acyl-carrier protein]  (cytoplasm)
   Genes: fabA or fabZ

11. enoyl-[acyl-carrier-protein] reductase (NADH) (n-C8:0), EC 1.3.1.9
   H+ + NADH + trans-Oct-2-enoyl-[acyl-carrier protein] => NAD+ + Octanoyl-ACP (n-C8:0ACP)  (cytoplasm)
   Genes: fabI

12. 3-oxoacyl-[acyl-carrier-protein] synthase (n-C10:0), EC 2.3.1.41
   H+ + Malonyl-[acyl-carrier protein] + Octanoyl-ACP (n-C8:0ACP) => 3-Oxodecanoyl-[acyl-carrier protein] + acyl carrier protein + CO2  (cytoplasm)
   Genes: fabB or fabF

13. 3-oxoacyl-[acyl-carrier-protein] reductase (n-C10:0), EC 1.1.1.100
   3-Oxodecanoyl-[acyl-carrier protein] + H+ + NADPH <=> (R)-3-Hydroxydecanoyl-[acyl-carrier protein] + NADP+  (cytoplasm)
   Genes: fabG

14. 3-hydroxyacyl-[acyl-carrier-protein] dehydratase (n-C10:0), EC 4.2.1.60
   (R)-3-Hydroxydecanoyl-[acyl-carrier protein] => H2O + trans-Dec-2-enoyl-[acyl-carrier protein]  (cytoplasm)
   Genes: fabA or fabZ

15. enoyl-[acyl-carrier-protein] reductase (NADH) (n-C10:0), EC 1.3.1.9
   H+ + NADH + trans-Dec-2-enoyl-[acyl-carrier protein] => Decanoyl-ACP (n-C10:0ACP) + NAD+  (cytoplasm)
   Genes: fabI

16. 3-oxoacyl-[acyl-carrier-protein] synthase (n-C12:0), EC 2.3.1.41
   Decanoyl-ACP (n-C10:0ACP) + H+ + Malonyl-[acyl-carrier protein] => 3-Oxododecanoyl-[acyl-carrier protein] + acyl carrier protein + CO2  (cytoplasm)
   Genes: fabF or fabB

17. 3-oxoacyl-[acyl-carrier-protein] reductase (n-C12:0), EC 1.1.1.100
   3-Oxododecanoyl-[acyl-carrier protein] + H+ + NADPH <=> (R)-3-Hydroxydodecanoyl-[acyl-carrier protein] + NADP+  (cytoplasm)
   Genes: fabG

18. 3-hydroxyacyl-[acyl-carrier-protein] dehydratase (n-C12:0), EC 4.2.1.61
   (R)-3-Hydroxydodecanoyl-[acyl-carrier protein] => H2O + trans-Dodec-2-enoyl-[acyl-carrier protein]  (cytoplasm)
   Genes: fabZ or fabA

19. enoyl-[acyl-carrier-protein] reductase (NADH) (n-C12:0), EC 1.3.1.9
   H+ + NADH + trans-Dodec-2-enoyl-[acyl-carrier protein] => Dodecanoyl-ACP (n-C12:0ACP) + NAD+  (cytoplasm)
   Genes: fabI

20. 3-oxoacyl-[acyl-carrier-protein] synthase (n-C14:0), EC 2.3.1.41
   Dodecanoyl-ACP (n-C12:0ACP) + H+ + Malonyl-[acyl-carrier protein] => 3-Oxotetradecanoyl-[acyl-carrier protein] + acyl carrier protein + CO2  (cytoplasm)
   Genes: fabB or fabF

21. 3-oxoacyl-[acyl-carrier-protein] reductase (n-C14:0), EC 1.1.1.100
   3-Oxotetradecanoyl-[acyl-carrier protein] + H+ + NADPH <=> (R)-3-Hydroxytetradecanoyl-[acyl-carrier protein] + NADP+  (cytoplasm)
   Genes: fabG

22. 3-hydroxyacyl-[acyl-carrier-protein] dehydratase (n-C14:0), EC 4.2.1.61
   (R)-3-Hydroxytetradecanoyl-[acyl-carrier protein] => H2O + trans-Tetradec-2-enoyl-[acyl-carrier protein]  (cytoplasm)
   Genes: fabA or fabZ

23. enoyl-[acyl-carrier-protein] reductase (NADH) (n-C14:0), EC 1.3.1.9
   H+ + NADH + trans-Tetradec-2-enoyl-[acyl-carrier protein] => Myristoyl-ACP (n-C14:0ACP) + NAD+  (cytoplasm)
   Genes: fabI

24. 3-oxoacyl-[acyl-carrier-protein] synthase (n-C16:0), EC 2.3.1.41
   H+ + Malonyl-[acyl-carrier protein] + Myristoyl-ACP (n-C14:0ACP) => 3-Oxohexadecanoyl-[acyl-carrier protein] + acyl carrier protein + CO2  (cytoplasm)
   Genes: fabB or fabF

25. 3-oxoacyl-[acyl-carrier-protein] reductase (n-C16:0), EC 1.1.1.100
   3-Oxohexadecanoyl-[acyl-carrier protein] + H+ + NADPH <=> R-3-hydroxypalmitoyl-[acyl-carrier protein] + NADP+  (cytoplasm)
   Genes: fabG

26. 3-hydroxyacyl-[acyl-carrier-protein] dehydratase (n-C16:0), EC 4.2.1.61
   R-3-hydroxypalmitoyl-[acyl-carrier protein] => H2O + trans-Hexadec-2-enoyl-[acyl-carrier protein]  (cytoplasm)
   Genes: fabA or fabZ

27. enoyl-[acyl-carrier-protein] reductase (NADH) (n-C16:0), EC 1.3.1.9
   H+ + NADH + trans-Hexadec-2-enoyl-[acyl-carrier protein] => NAD+ + Palmitoyl-ACP (n-C16:0ACP)  (cytoplasm)
   Genes: fabI

28. 3-oxoacyl-[acyl-carrier-protein] synthase (n-C18:0), EC 2.3.1.41
   H+ + Malonyl-[acyl-carrier protein] + Palmitoyl-ACP (n-C16:0ACP) => 3-Oxooctadecanoyl-[acyl-carrier protein] + acyl carrier protein + CO2  (cytoplasm)
   Genes: fabF or fabB

29. 3-oxoacyl-[acyl-carrier-protein] reductase (n-C18:0), EC 1.1.1.100
   3-Oxooctadecanoyl-[acyl-carrier protein] + H+ + NADPH <=> (R)-3-Hydroxyoctadecanoyl-[acyl-carrier protein] + NADP+  (cytoplasm)
   Genes: fabG

30. 3-hydroxyacyl-[acyl-carrier-protein] dehydratase (n-C18:0), EC 4.2.1.61
   (R)-3-Hydroxyoctadecanoyl-[acyl-carrier protein] => H2O + trans-octadec-2-enoyl-[acyl-carrier protein]  (cytoplasm)
   Genes: fabA or fabZ

31. enoyl-[acyl-carrier-protein] reductase (NADH) (n-C18:0), EC 1.3.1.9
   H+ + NADH + trans-octadec-2-enoyl-[acyl-carrier protein] => NAD+ + Octadecanoyl-ACP (n-C18:0ACP)  (cytoplasm)
   Genes: fabI

32. enoyl-[acyl-carrier-protein] reductase (NADPH) (n-C18:0), EC 1.3.1.10
   H+ + NADPH + trans-octadec-2-enoyl-[acyl-carrier protein] => NADP+ + Octadecanoyl-ACP (n-C18:0ACP)  (cytoplasm)
   Genes: fabI

33. acyl-[acyl-carrier-protein] synthetase (n-C14:0), EC 6.2.1.20
   acyl carrier protein + ATP + tetradecanoate (n-C14:0) => AMP + Myristoyl-ACP (n-C14:0ACP) + Diphosphate  (cytoplasm)
   Genes: aas and acpP

34. fatty-acyl-ACP hydrolase, EC 3.1.2.14
   H2O + Myristoyl-ACP (n-C14:0ACP) => acyl carrier protein + H+ + tetradecanoate (n-C14:0)  (cytoplasm)
   Genes: acpH

35. acyl-[acyl-carrier-protein] synthetase  (n-C14:1), EC 6.2.1.20
   acyl carrier protein + ATP + tetradecenoate (n-C14:1) => AMP + Diphosphate + cis-tetradec-7-enoyl-[acyl-carrier protein] (n-C14:1)  (cytoplasm)
   Genes: aas and acpP

36. 3-oxoacyl-[acyl-carrier-protein] synthase (n-C16:1), EC 2.3.1.41
   H+ + Malonyl-[acyl-carrier protein] + cis-tetradec-7-enoyl-[acyl-carrier protein] (n-C14:1) => 3-oxo-cis-palm-9-eoyl-[acyl-carrier protein] + acyl carrier protein + CO2  (cytoplasm)
   Genes: fabB

37. 3-oxoacyl-[acyl-carrier-protein] reductase (n-C16:1), EC 1.1.1.100
   3-oxo-cis-palm-9-eoyl-[acyl-carrier protein] + H+ + NADPH => (R)-3-hydroxy-cis-palm-9-eoyl-[acyl-carrier protein] + NADP+  (cytoplasm)
   Genes: fabG

38. 3-hydroxyacyl-[acyl-carrier-protein] dehydratase (n-C16:1), EC 4.2.1.61
   (R)-3-hydroxy-cis-palm-9-eoyl-[acyl-carrier protein] => H2O + trans-3-cis-9-palmitoleoyl-[acyl-carrier protein]  (cytoplasm)
   Genes: fabZ or fabA

39. enoyl-[acyl-carrier-protein] reductase (NADH) (n-C16:1), EC 1.3.1.9
   H+ + NADH + trans-3-cis-9-palmitoleoyl-[acyl-carrier protein] => cis-hexadec-9-enoyl-[acyl-carrier protein] (n-C16:1) + NAD+  (cytoplasm)
   Genes: fabI

40. 3-oxoacyl-[acyl-carrier-protein] synthase (n-C18:1), EC 2.3.1.41
   H+ + cis-hexadec-9-enoyl-[acyl-carrier protein] (n-C16:1) + Malonyl-[acyl-carrier protein] => 3-oxo-cis-vacc-11-enoyl-[acyl-carrier protein] + acyl carrier protein + CO2  (cytoplasm)
   Genes: fabF

41. 3-oxoacyl-[acyl-carrier-protein] reductase (n-C18:1), EC 1.1.1.100
   3-oxo-cis-vacc-11-enoyl-[acyl-carrier protein] + H+ + NADPH => (R)-3-hydroxy-cis-vacc-11-enoyl-[acyl-carrier protein] + NADP+  (cytoplasm)
   Genes: fabG

42. 3-hydroxyacyl-[acyl-carrier-protein] dehydratase (n-C18:1), EC 4.2.1.61
   (R)-3-hydroxy-cis-vacc-11-enoyl-[acyl-carrier protein] => H2O + trans-3-cis-11-vacceoyl-[acyl-carrier protein]  (cytoplasm)
   Genes: fabA or fabZ

43. enoyl-[acyl-carrier-protein] reductase (NADH) (n-C18:1), EC 1.3.1.9
   H+ + NADH + trans-3-cis-11-vacceoyl-[acyl-carrier protein] => NAD+ + cis-octadec-11-enoyl-[acyl-carrier protein] (n-C18:1)  (cytoplasm)
   Genes: fabI

44. enoyl-[acyl-carrier-protein] reductase (NADPH) (n-C18:1), EC 1.3.1.10
   H+ + NADPH + trans-3-cis-11-vacceoyl-[acyl-carrier protein] => NADP+ + cis-octadec-11-enoyl-[acyl-carrier protein] (n-C18:1)  (cytoplasm)
   Genes: fabI

45. acyl-[acyl-carrier-protein] synthetase  (n-C16:0), EC 6.2.1.20
   acyl carrier protein + ATP + Hexadecanoate (n-C16:0) => AMP + Palmitoyl-ACP (n-C16:0ACP) + Diphosphate  (cytoplasm)
   Genes: aas and acpP

46. fatty-acyl-ACP hydrolase, EC 3.1.2.14
   H2O + Palmitoyl-ACP (n-C16:0ACP) => acyl carrier protein + H+ + Hexadecanoate (n-C16:0)  (cytoplasm)
   Genes: acpH

47. acyl-[acyl-carrier-protein] synthetase  (n-C16:1), EC 6.2.1.20
   acyl carrier protein + ATP + Hexadecenoate (n-C16:1) => AMP + cis-hexadec-9-enoyl-[acyl-carrier protein] (n-C16:1) + Diphosphate  (cytoplasm)
   Genes: aas and acpP

48. fatty-acyl-ACP hydrolase, EC 3.1.2.14
   H2O + cis-hexadec-9-enoyl-[acyl-carrier protein] (n-C16:1) => acyl carrier protein + H+ + Hexadecenoate (n-C16:1)  (cytoplasm)
   Genes: acpH

49. acyl-[acyl-carrier-protein] synthetase  (n-C18:1), EC 6.2.1.20
   acyl carrier protein + ATP + octadecenoate (n-C18:1) => AMP + cis-octadec-11-enoyl-[acyl-carrier protein] (n-C18:1) + Diphosphate  (cytoplasm)
   Genes: aas and acpP

50. acyl-[acyl-carrier-protein] synthetase  (n-C18:0), EC 6.2.1.20
   acyl carrier protein + ATP + octadecanoate (n-C18:0) => AMP + Octadecanoyl-ACP (n-C18:0ACP) + Diphosphate  (cytoplasm)
   Genes: aas and acpP

51. acyl-[acyl-carrier-protein] synthetase  (n-C12:0), EC 6.2.1.20
   acyl carrier protein + ATP + Dodecanoate (n-C12:0) => AMP + Dodecanoyl-ACP (n-C12:0ACP) + Diphosphate  (cytoplasm)
   Genes: aas and acpP

52. fatty-acyl-ACP hydrolase, EC 3.1.2.14
   Dodecanoyl-ACP (n-C12:0ACP) + H2O => acyl carrier protein + Dodecanoate (n-C12:0) + H+  (cytoplasm)
   Genes: acpH

53. acyl-[acyl-carrier-protein] synthetase  (n-C10:0), EC 6.2.1.20
   acyl carrier protein + ATP + Decanoate (n-C10:0) => AMP + Decanoyl-ACP (n-C10:0ACP) + Diphosphate  (cytoplasm)
   Genes: aas and acpP

54. fatty-acyl-ACP hydrolase, EC 3.1.2.14
   Decanoyl-ACP (n-C10:0ACP) + H2O => acyl carrier protein + Decanoate (n-C10:0) + H+  (cytoplasm)
   Genes: acpH

55. acyl-[acyl-carrier-protein] synthetase  (n-C8:0), EC 6.2.1.20
   acyl carrier protein + ATP + octanoate (n-C8:0) => AMP + Octanoyl-ACP (n-C8:0ACP) + Diphosphate  (cytoplasm)
   Genes: aas and acpP

56. fatty-acyl-ACP hydrolase, EC 3.1.2.14
   H2O + Octanoyl-ACP (n-C8:0ACP) => acyl carrier protein + H+ + octanoate (n-C8:0)  (cytoplasm)
   Genes: acpH

57. enoyl-[acyl-carrier-protein] reductase (NADPH) (n-C16:1), EC 1.3.1.10
   H+ + NADPH + trans-3-cis-9-palmitoleoyl-[acyl-carrier protein] => cis-hexadec-9-enoyl-[acyl-carrier protein] (n-C16:1) + NADP+  (cytoplasm)
   Genes: fabI

58. fatty-acyl-ACP hydrolase, EC 3.1.2.14
   H2O + cis-tetradec-7-enoyl-[acyl-carrier protein] (n-C14:1) => acyl carrier protein + H+ + tetradecenoate (n-C14:1)  (cytoplasm)
   Genes: acpH

59. enoyl-[acyl-carrier-protein] reductase (NADPH) (n-C16:0), EC 1.3.1.10
   H+ + NADPH + trans-Hexadec-2-enoyl-[acyl-carrier protein] => NADP+ + Palmitoyl-ACP (n-C16:0ACP)  (cytoplasm)
   Genes: fabI

60. enoyl-[acyl-carrier-protein] reductase (NADPH) (n-C14:0), EC 1.3.1.10
   H+ + NADPH + trans-Tetradec-2-enoyl-[acyl-carrier protein] => Myristoyl-ACP (n-C14:0ACP) + NADP+  (cytoplasm)
   Genes: fabI

61. enoyl-[acyl-carrier-protein] reductase (NADPH) (n-C12:0), EC 1.3.1.10
   H+ + NADPH + trans-Dodec-2-enoyl-[acyl-carrier protein] => Dodecanoyl-ACP (n-C12:0ACP) + NADP+  (cytoplasm)
   Genes: fabI

62. enoyl-[acyl-carrier-protein] reductase (NADPH) (n-C10:0), EC 1.3.1.10
   H+ + NADPH + trans-Dec-2-enoyl-[acyl-carrier protein] => Decanoyl-ACP (n-C10:0ACP) + NADP+  (cytoplasm)
   Genes: fabI

63. trans-2-decenoyl-ACP isomerase
   trans-Dec-2-enoyl-[acyl-carrier protein] <=> cis-dec-3-enoyl-[acyl-carrier protein] (n-C10:1)  (cytoplasm)
   Genes: fabA

64. 3-oxoacyl-[acyl-carrier-protein] synthase (n-C12:1), EC 2.3.1.41
   cis-dec-3-enoyl-[acyl-carrier protein] (n-C10:1) + H+ + Malonyl-[acyl-carrier protein] => 3-oxo-cis-dodec-5-enoyl-[acyl-carrier protein] + acyl carrier protein + CO2  (cytoplasm)
   Genes: fabB

65. 3-oxoacyl-[acyl-carrier-protein] reductase (n-C12:1), EC 1.1.1.100
   3-oxo-cis-dodec-5-enoyl-[acyl-carrier protein] + H+ + NADPH => (R)-3-hydroxy-cis-dodec-5-enoyl-[acyl-carrier protein] + NADP+  (cytoplasm)
   Genes: fabG

66. 3-hydroxyacyl-[acyl-carrier-protein] dehydratase (n-C12:1), EC 4.2.1.61
   (R)-3-hydroxy-cis-dodec-5-enoyl-[acyl-carrier protein] => H2O + trans-3-cis-5-dodecenoyl-[acyl-carrier protein]  (cytoplasm)
   Genes: fabZ or fabA

67. enoyl-[acyl-carrier-protein] reductase (NADH) (n-C12:1), EC 1.3.1.9
   H+ + NADH + trans-3-cis-5-dodecenoyl-[acyl-carrier protein] => cis-dodec-5-enoyl-[acyl-carrier protein] (n-C12:1) + NAD+  (cytoplasm)
   Genes: fabI

68. 3-oxoacyl-[acyl-carrier-protein] synthase (n-C14:1), EC 2.3.1.41
   cis-dodec-5-enoyl-[acyl-carrier protein] (n-C12:1) + H+ + Malonyl-[acyl-carrier protein] => 3-oxo-cis-myristol-7-eoyl-[acyl-carrier protein] + acyl carrier protein + CO2  (cytoplasm)
   Genes: fabB

69. 3-oxoacyl-[acyl-carrier-protein] reductase (n-C14:1), EC 1.1.1.100
   3-oxo-cis-myristol-7-eoyl-[acyl-carrier protein] + H+ + NADPH => (R)-3-hydroxy-cis-myristol-7-eoyl-[acyl-carrier protein] + NADP+  (cytoplasm)
   Genes: fabG

70. 3-hydroxyacyl-[acyl-carrier-protein] dehydratase (n-C14:1), EC 4.2.1.61
   (R)-3-hydroxy-cis-myristol-7-eoyl-[acyl-carrier protein] => H2O + trans-3-cis-7-myristoleoyl-[acyl-carrier protein]  (cytoplasm)
   Genes: fabA or fabZ

71. enoyl-[acyl-carrier-protein] reductase (NADH) (n-C14:1), EC 1.3.1.9
   H+ + NADH + trans-3-cis-7-myristoleoyl-[acyl-carrier protein] => NAD+ + cis-tetradec-7-enoyl-[acyl-carrier protein] (n-C14:1)  (cytoplasm)
   Genes: fabI

72. enoyl-[acyl-carrier-protein] reductase (NADPH) (n-C14:1), EC 1.3.1.10
   H+ + NADPH + trans-3-cis-7-myristoleoyl-[acyl-carrier protein] => NADP+ + cis-tetradec-7-enoyl-[acyl-carrier protein] (n-C14:1)  (cytoplasm)
   Genes: fabI

73. enoyl-[acyl-carrier-protein] reductase (NADPH) (n-C12:1), EC 1.3.1.10
   H+ + NADPH + trans-3-cis-5-dodecenoyl-[acyl-carrier protein] => cis-dodec-5-enoyl-[acyl-carrier protein] (n-C12:1) + NADP+  (cytoplasm)
   Genes: fabI

74. enoyl-[acyl-carrier-protein] reductase (NADPH) (n-C8:0), EC 1.3.1.10
   H+ + NADPH + trans-Oct-2-enoyl-[acyl-carrier protein] => NADP+ + Octanoyl-ACP (n-C8:0ACP)  (cytoplasm)
   Genes: fabI

75. enoyl-[acyl-carrier-protein] reductase (NADPH) (n-C6:0), EC 1.3.1.10
   H+ + NADPH + trans-Hex-2-enoyl-[acyl-carrier protein] => Hexanoyl-ACP (n-C6:0ACP) + NADP+  (cytoplasm)
   Genes: fabI

76. enoyl-[acyl-carrier-protein] reductase (NADPH) (n-C4:0), EC 1.3.1.10
   But-2-enoyl-[acyl-carrier protein] + H+ + NADPH => Butyryl-ACP (n-C4:0ACP) + NADP+  (cytoplasm)
   Genes: fabI

77. D-alanine-D-alanine ligase (reversible), EC 6.3.2.4
   2 D-Alanine + ATP <=> ADP + D-Alanyl-D-alanine + H+ + Phosphate  (cytoplasm)
   Genes: ddlA or ddlB

78. UDP-N-acetylmuramoyl-L-alanyl-D-glutamyl-meso-2,6-diaminopimeloyl-D-alanyl-D-alanine synthetase, EC 6.3.2.15
   D-Alanyl-D-alanine + ATP + UDP-N-acetylmuramoyl-L-alanyl-D-gamma-glutamyl-meso-2,6-diaminopimelate => ADP + H+ + Phosphate + UDP-N-acetylmuramoyl-L-alanyl-D-glutamyl-meso-2,6-diaminopimeloyl-D-alanyl-D-alanine  (cytoplasm)
   Genes: murF

79. phospho-N-acetylmuramoyl-pentapeptide-transferase (meso-2,6-diaminopimelate), EC 2.7.8.13
   Undecaprenyl phosphate + UDP-N-acetylmuramoyl-L-alanyl-D-glutamyl-meso-2,6-diaminopimeloyl-D-alanyl-D-alanine => Undecaprenyl-diphospho-N-acetylmuramoyl-L-alanyl-D-glutamyl-meso-2,6-diaminopimeloyl-D-alanyl-D-alanine + UMP  (cytoplasm)
   Genes: mraY

80. UDP-N-acetylglucosamine-N-acetylmuramyl-(pentapeptide)pyrophosphoryl-undecaprenol N-acetylglucosamine transferase, EC 2.4.1.227
   UDP-N-acetyl-D-glucosamine + Undecaprenyl-diphospho-N-acetylmuramoyl-L-alanyl-D-glutamyl-meso-2,6-diaminopimeloyl-D-alanyl-D-alanine => H+ + Undecaprenyl-diphospho-N-acetylmuramoyl-(N-acetylglucosamine)-L-ala-D-glu-meso-2,6-diaminopimeloyl-D-ala-D-ala + UDP  (cytoplasm)
   Genes: murG

81. Ethanolamine ammonia-lyase, EC 4.3.1.7
   Ethanolamine => Acetaldehyde + Ammonium  (cytoplasm)
   Genes: eutC and eutB

82. fatty-acid-CoA ligase (decanoate transport via vectoral Co-A coupling), EC 6.2.1.3
   ATP [cytoplasm] + CoA [cytoplasm] + Decanoate (n-C10:0) [periplasm] + H+ [periplasm] => AMP [cytoplasm] + Decanoyl-CoA (n-C10:0CoA) [cytoplasm] + H+ [cytoplasm] + Diphosphate [cytoplasm]
   Genes: fadD or fadK

83. fatty-acid-CoA thioesterase (decanoate), EC 3.1.2.2
   Decanoyl-CoA (n-C10:0CoA) + H2O => CoA + Decanoate (n-C10:0) + H+  (cytoplasm)
   Genes: tesB

84. fatty-acid-CoA ligase (dodecanoate transport via vectoral Co-A coupling), EC 6.2.1.3
   ATP [cytoplasm] + CoA [cytoplasm] + Dodecanoate (n-C12:0) [periplasm] + H+ [periplasm] => AMP [cytoplasm] + Dodecanoyl-CoA (n-C12:0CoA) [cytoplasm] + H+ [cytoplasm] + Diphosphate [cytoplasm]
   Genes: fadK or fadD

85. fatty-acid-CoA thioesterase (dodecanoate), EC 3.1.2.2
   Dodecanoyl-CoA (n-C12:0CoA) + H2O => CoA + Dodecanoate (n-C12:0) + H+  (cytoplasm)
   Genes: tesB

86. fatty-acid-CoA ligase (tetradecanoate transport via vectoral Co-A coupling), EC 6.2.1.3
   ATP [cytoplasm] + CoA [cytoplasm] + H+ [periplasm] + tetradecanoate (n-C14:0) [periplasm] => AMP [cytoplasm] + H+ [cytoplasm] + Diphosphate [cytoplasm] + Tetradecanoyl-CoA (n-C14:0CoA) [cytoplasm]
   Genes: fadK or fadD

87. fatty-acid-CoA thioesterase (tetradecanoate), EC 3.1.2.2
   H2O + Tetradecanoyl-CoA (n-C14:0CoA) => CoA + H+ + tetradecanoate (n-C14:0)  (cytoplasm)
   Genes: tesB

88. fatty-acid-CoA ligase (tetradecenoate transport via vectoral Co-A coupling), EC 6.2.1.3
   ATP [cytoplasm] + CoA [cytoplasm] + H+ [periplasm] + tetradecenoate (n-C14:1) [periplasm] => AMP [cytoplasm] + H+ [cytoplasm] + Diphosphate [cytoplasm] + Tetradecenoyl-CoA (n-C14:1CoA) [cytoplasm]
   Genes: fadK or fadD

89. fatty-acid-CoA thioesterase (tetradecenoate)
   H2O + Tetradecenoyl-CoA (n-C14:1CoA) => CoA + H+ + tetradecenoate (n-C14:1)  (cytoplasm)
   Genes: tesB

90. fatty-acid-CoA ligase (hexadecanoate transport via vectoral Co-A coupling), EC 6.2.1.3
   ATP [cytoplasm] + CoA [cytoplasm] + H+ [periplasm] + Hexadecanoate (n-C16:0) [periplasm] => AMP [cytoplasm] + H+ [cytoplasm] + Palmitoyl-CoA (n-C16:0CoA) [cytoplasm] + Diphosphate [cytoplasm]
   Genes: fadK or fadD

91. fatty-acid-CoA thioesterase (hexadecanoate), EC 3.1.2.2, 3.1.2.22
   H2O + Palmitoyl-CoA (n-C16:0CoA) => CoA + H+ + Hexadecanoate (n-C16:0)  (cytoplasm)
   Genes: tesB

92. fatty-acid-CoA ligase (hexadecenoate transport via vectoral Co-A coupling), EC 6.2.1.3
   ATP [cytoplasm] + CoA [cytoplasm] + H+ [periplasm] + Hexadecenoate (n-C16:1) [periplasm] => AMP [cytoplasm] + H+ [cytoplasm] + Hexadecenoyl-CoA (n-C16:1CoA) [cytoplasm] + Diphosphate [cytoplasm]
   Genes: fadD or fadK

93. fatty-acid-CoA thioesterase (hexadecenoate)
   H2O + Hexadecenoyl-CoA (n-C16:1CoA) => CoA + H+ + Hexadecenoate (n-C16:1)  (cytoplasm)
   Genes: tesB

94. fatty-acid-CoA ligase (octadecanoate transport via vectoral Co-A coupling), EC 6.2.1.3
   ATP [cytoplasm] + CoA [cytoplasm] + H+ [periplasm] + octadecanoate (n-C18:0) [periplasm] => AMP [cytoplasm] + H+ [cytoplasm] + Diphosphate [cytoplasm] + Stearoyl-CoA (n-C18:0CoA) [cytoplasm]
   Genes: fadK or fadD

95. fatty-acid-CoA thioesterase (octadecanoate), EC 3.1.2.2
   H2O + Stearoyl-CoA (n-C18:0CoA) => CoA + H+ + octadecanoate (n-C18:0)  (cytoplasm)
   Genes: tesB

96. fatty-acid-CoA ligase (octadecenoate transport via vectoral Co-A coupling), EC 6.2.1.3
   ATP [cytoplasm] + CoA [cytoplasm] + H+ [periplasm] + octadecenoate (n-C18:1) [periplasm] => AMP [cytoplasm] + H+ [cytoplasm] + Octadecenoyl-CoA (n-C18:1CoA) [cytoplasm] + Diphosphate [cytoplasm]
   Genes: fadD or fadK

97. fatty-acid-CoA thioesterase (octadecenoate)
   H2O + Octadecenoyl-CoA (n-C18:1CoA) => CoA + H+ + octadecenoate (n-C18:1)  (cytoplasm)
   Genes: tesB

98. fatty-acid-CoA ligase (hexanoate transport via vectoral Co-A coupling), EC 6.2.1.3
   ATP [cytoplasm] + CoA [cytoplasm] + H+ [periplasm] + Hexanoate (n-C6:0) [periplasm] => AMP [cytoplasm] + H+ [cytoplasm] + Hexanoyl-CoA (n-C6:0CoA) [cytoplasm] + Diphosphate [cytoplasm]
   Genes: fadD or fadK

99. fatty-acid-CoA thioesterase (hexanoate)
   H2O + Hexanoyl-CoA (n-C6:0CoA) => CoA + H+ + Hexanoate (n-C6:0)  (cytoplasm)
   Genes: tesB

100. fatty-acid-CoA ligase (octanoate transport via vectoral Co-A coupling), EC 6.2.1.3
   ATP [cytoplasm] + CoA [cytoplasm] + H+ [periplasm] + octanoate (n-C8:0) [periplasm] => AMP [cytoplasm] + H+ [cytoplasm] + Octanoyl-CoA (n-C8:0CoA) [cytoplasm] + Diphosphate [cytoplasm]
   Genes: fadD or fadK

101. fatty-acid-CoA thioesterase (octanoate)
   H2O + Octanoyl-CoA (n-C8:0CoA) => CoA + H+ + octanoate (n-C8:0)  (cytoplasm)
   Genes: tesB

102. glucosamine-1-phosphate N-acetyltransferase, EC 2.3.1.157
   Acetyl-CoA + D-Glucosamine 1-phosphate => N-Acetyl-D-glucosamine 1-phosphate + CoA + H+  (cytoplasm)
   Genes: glmU

103. UDP-N-acetylglucosamine diphosphorylase, EC 2.7.7.23
   N-Acetyl-D-glucosamine 1-phosphate + H+ + UTP => Diphosphate + UDP-N-acetyl-D-glucosamine  (cytoplasm)
   Genes: glmU

104. UDP-N-acetylglucosamine:undecaprenylphosphate N-acetylglucosamine -1-phosphate transferase
   UDP-N-acetyl-D-glucosamine + Undecaprenyl phosphate => UMP + Undecaprenyl diphospho N-acetyl-glucosamine  (cytoplasm)
   Genes: wecA

105. UDP-N-acetyl-D-mannosaminuronic acid transferase, EC 2.4.1.180
   UDP-N-acetyl-D-mannosaminouronate + Undecaprenyl diphospho N-acetyl-glucosamine => H+ + UDP + Undecaprenyl-diphospho-N-acetylglucosamine-N-acetylmannosaminuronate  (cytoplasm)
   Genes: rffM

106. dTDP-N-4-acetamido-4,6-dideoxy-D-galactose transferase, EC 2.4.1.325
   dTDP-4-acetamido-4,6-dideoxy-D-galactose + Undecaprenyl-diphospho-N-acetylglucosamine-N-acetylmannosaminuronate => dTDP + H+ + Undecaprenyl-diphospho N-acetylglucosamine-N-acetylmannosaminuronate-N-acetamido-4,6-dideoxy-D-galactose  (cytoplasm)
   Genes: wecF

107. UDP-N-acetylglucosamine 2-epimerase, EC 5.1.3.14
   UDP-N-acetyl-D-glucosamine <=> UDP-N-acetyl-D-mannosamine  (cytoplasm)
   Genes: wecB

108. UDP-N-acetyl-D-mannosamine oxidoreductase, EC 1.1.1.336
   H2O + 2 NAD+ + UDP-N-acetyl-D-mannosamine => 3 H+ + 2 NADH + UDP-N-acetyl-D-mannosaminouronate  (cytoplasm)
   Genes: wecC

109. UDP-N-acetylglucosamine 1-carboxyvinyltransferase, EC 2.5.1.7
   Phosphoenolpyruvate + UDP-N-acetyl-D-glucosamine => Phosphate + UDP-N-acetyl-3-O-(1-carboxyvinyl)-D-glucosamine  (cytoplasm)
   Genes: murA

110. UDP-N-acetylenolpyruvoylglucosamine reductase, EC 1.1.1.158
   H+ + NADPH + UDP-N-acetyl-3-O-(1-carboxyvinyl)-D-glucosamine => NADP+ + UDP-N-acetylmuramate  (cytoplasm)
   Genes: murB

111. UDP-N-acetylmuramoyl-L-alanine synthetase, EC 6.3.2.8
   L-Alanine + ATP + UDP-N-acetylmuramate => ADP + H+ + Phosphate + UDP-N-acetylmuramoyl-L-alanine  (cytoplasm)
   Genes: murC

112. UDP-N-acetylmuramoyl-L-alanyl-D-glutamate synthetase, EC 6.3.2.9
   ATP + D-Glutamate + UDP-N-acetylmuramoyl-L-alanine => ADP + H+ + Phosphate + UDP-N-acetylmuramoyl-L-alanyl-D-glutamate  (cytoplasm)
   Genes: murD

113. UDP-N-acetylmuramoyl-L-alanyl-D-glutamyl-meso-2,6-diaminopimelate synthetase, EC 6.3.2.13
   meso-2,6-Diaminoheptanedioate + ATP + UDP-N-acetylmuramoyl-L-alanyl-D-glutamate => ADP + H+ + Phosphate + UDP-N-acetylmuramoyl-L-alanyl-D-gamma-glutamyl-meso-2,6-diaminopimelate  (cytoplasm)
   Genes: murE

114. glucose-1-phosphate thymidylyltransferase, EC 2.7.7.24
   dTTP + D-Glucose 1-phosphate + H+ => dTDPglucose + Diphosphate  (cytoplasm)
   Genes: rfbA or rffH

115. dTDPglucose 4,6-dehydratase, EC 4.2.1.46
   dTDPglucose => dTDP-4-dehydro-6-deoxy-D-glucose + H2O  (cytoplasm)
   Genes: rffG or rfbB

116. dTDP-4-amino-4,6-dideoxy-D-glucose transaminase, EC 2.6.1.33
   dTDP-4-dehydro-6-deoxy-D-glucose + L-Glutamate => 2-Oxoglutarate + dTDP-4-amino-4,6-dideoxy-D-galactose  (cytoplasm)
   Genes: wecE

117. dTDP-4-amino-4,6-dideoxy-D-glucose acetyltransferase, EC 2.3.1.210
   Acetyl-CoA + dTDP-4-amino-4,6-dideoxy-D-galactose => CoA + dTDP-4-acetamido-4,6-dideoxy-D-galactose + H+  (cytoplasm)
   Genes: rffC

118. dTDP-4-dehydrorhamnose 3,5-epimerase, EC 5.1.3.13
   dTDP-4-dehydro-6-deoxy-D-glucose => dTDP-4-dehydro-6-deoxy-L-mannose  (cytoplasm)
   Genes: rfbC

119. dTDP-4-dehydrorhamnose reductase, EC 1.1.1.133
   dTDP-4-dehydro-6-deoxy-L-mannose + H+ + NADPH => dTDP-L-rhamnose + NADP+  (cytoplasm)
   Genes: rfbD

120. UTP-glucose-1-phosphate uridylyltransferase (irreversible), EC 2.7.7.9
   D-Glucose 1-phosphate + H+ + UTP => Diphosphate + UDPglucose  (cytoplasm)
   Genes: galU

121. UDPglucose 6-dehydrogenase, EC 1.1.1.22
   H2O + 2 NAD+ + UDPglucose => 3 H+ + 2 NADH + UDP-D-glucuronate  (cytoplasm)
   Genes: ugd

122. glutamine-fructose-6-phosphate transaminase, EC 2.6.1.16
   D-Fructose 6-phosphate + L-Glutamine => D-Glucosamine 6-phosphate + L-Glutamate  (cytoplasm)
   Genes: glmS

123. phosphoglucosamine mutase, EC 5.4.2.10
   D-Glucosamine 1-phosphate <=> D-Glucosamine 6-phosphate  (cytoplasm)
   Genes: glmM

124. glutamate racemase, EC 5.1.1.3
   D-Glutamate <=> L-Glutamate  (cytoplasm)
   Genes: murI

125. myo-inositol 1-phosphatase, EC 3.1.3.25
   H2O + 1D-myo-Inositol 1-phosphate => myo-Inositol + Phosphate  (cytoplasm)
   Genes: suhB

126. undecaprenyl-diphosphatase, EC 3.6.1.27
   H2O + Undecaprenyl diphosphate => H+ + Phosphate + Undecaprenyl phosphate  (cytoplasm)
   Genes: ybjG or pgpB or bacA

127. undecaprenyl-diphosphatase (periplasm), EC 3.6.1.27
   H2O + Undecaprenyl diphosphate => H+ + Phosphate + Undecaprenyl phosphate  (periplasm)
   Genes: pgpB or bacA or ybjG

128. UDPgalactopyranose mutase, EC 5.4.99.9
   UDPgalactose => UDP-D-galacto-1,4-furanose  (cytoplasm)
   Genes: glf

129. GDP-4-dehydro-6-deoxy-D-mannose epimerase, EC 5
   GDP-4-dehydro-6-deoxy-D-mannose => GDP-4-oxo-L-fucose  (cytoplasm)
   Genes: fcl

130. GDP-4-oxo-L-fucose reductase, EC 1.1.1.271
   GDP-4-oxo-L-fucose + H+ + NADPH => GDP-L-fucose + NADP+  (cytoplasm)
   Genes: fcl

131. GDP-mannose mannosyl hydrolase
   GDP-D-mannose + H2O => GDP + H+ + D-Mannose  (cytoplasm)
   Genes: gmm

132. GDP-mannose phyrophosphatase, EC 3.6.1.-, 3.6.1.21
   GDP-D-mannose + H2O => GMP + 2 H+ + D-Mannose 1-phosphate  (cytoplasm)
   Genes: nudK

133. mannose-1-phosphate guanylyltransferase (GDP), EC 2.7.7.22
   GDP + H+ + D-Mannose 1-phosphate => GDP-D-mannose + Phosphate  (cytoplasm)
   Genes: cpsB

134. GDP-D-mannose dehydratase, EC 4.2.1.47
   GDP-D-mannose => GDP-4-dehydro-6-deoxy-D-mannose + H2O  (cytoplasm)
   Genes: gmd